AGORA 1.03 Paenibacillus barengoltzii G22: Pyrimidine catabolism
Organism: Paenibacillus barengoltzii G22
17 reactions and 11 genes.

- dCMP + Water + proton <=> dUMP + Ammonium in the cytosol. DCMP Deaminase (EC 3.5.4.12), encoded by g.31355.CDS.948.
- dUMP + Water => Deoxyuridine + hydrogenphosphate in the cytosol. 5-Nucleotidase (dUMP) (EC 3.1.3.5, 3.1.3.89), encoded by g.31355.CDS.1674.
- dCTP + 2 Water => dUMP + Ammonium + Diphosphate in the cytosol. dCTP aminohydrolase (dUMP-forming), encoded by g.31355.CDS.391.
- 5,6-dihydrouracil + Water => N-carbamoyl-beta-alaninate + proton in the cytosol. Dihydropyrimidinase (5, 6-Dihydrouracil) (EC 3.5.2.2), encoded by g.31355.CDS.3745.
- dUTP + Water => dUMP + proton + Diphosphate in the cytosol. DUTP Diphosphatase (EC 3.6.1.-, 3.6.1.23, 3.6.1.9), encoded by g.31355.CDS.1321 or (g.31355.CDS.1265 or g.31355.CDS.2495).
- dCMP + Water => Deoxycytidine + hydrogenphosphate in the cytosol. 5-Nucleotidase (dCMP) (EC 3.1.3.5, 3.1.3.89), encoded by g.31355.CDS.1674.
- Deoxycytidine + Water + proton => Deoxyuridine + Ammonium in the cytosol. Deoxycytidine Deaminase (EC 3.5.4.5), encoded by g.31355.CDS.391 or g.31355.CDS.1715.
- CMP + Water => Cytidine + hydrogenphosphate in the cytosol. 5-Nucleotidase (CMP) (EC 3.1.3.5, 3.1.3.91), encoded by g.31355.CDS.1674.
- Cytidine + Water + proton => Ammonium + Uridine in the cytosol. Cytidine Deaminase (EC 3.5.4.5), encoded by g.31355.CDS.391 or g.31355.CDS.1715.
- hydrogenphosphate + Uridine <=> alpha-D-Ribose 1-phosphate + uracil in the cytosol. Pyrimidine-Nucleoside Phosphorylase (Uracil) (EC 2.4.2.2, 2.4.2.3), encoded by g.31355.CDS.1654.
- cytosine + alpha-D-Ribose 1-phosphate <=> Cytidine + hydrogenphosphate in the cytosol. pyrimidine nucleoside phosphorylase cytosine, encoded by g.31355.CDS.1654.
- dTMP + Water => hydrogenphosphate + Thymidine in the cytosol. 5-Nucleotidase (dTMP) (EC 3.1.3.35, 3.1.3.5, 3.1.3.89), encoded by g.31355.CDS.1674.
- Water + P1,P4-Bis(5-uridyl) tetraphosphate; UppppU <=> 2 proton + UMP + UTP in the cytosol. P1,P4-Bis(5-nucleosyl)-tetraphosphate nucleotidohydrolase, encoded by g.31355.CDS.435.
- Water + UMP => hydrogenphosphate + Uridine in the cytosol. 5-Nucleotidase (UMP) (EC 3.1.3.5), encoded by g.31355.CDS.1674.
- 5,6-dihydrouracil + Nicotinamide adenine dinucleotide => proton + Nicotinamide adenine dinucleotide - reduced + uracil in the cytosol. 5, 6-Dihydrouracil:NAD+ Oxidoreductase, encoded by g.31355.CDS.1172.
- proton + Nicotinamide adenine dinucleotide - reduced + Thymine => 5,6-dihydrothymine + Nicotinamide adenine dinucleotide in the cytosol. 5, 6-Dihydrothymine:NAD+ Oxidoreductase (EC 1.3.1.1), encoded by g.31355.CDS.1172.
- 5,6-dihydrothymine + Water => 3-Ureidoisobutyrate + proton in the cytosol. Dihydropyrimidinase (Dihydrothymine) (EC 3.5.2.2), encoded by g.31355.CDS.3745.